Genome-scale model of Yarrowia lipolytica W29 (yhong075-sketch/iyali26_gem): Pentose and glucuronate interconversions
Organism: Yarrowia lipolytica
14 reactions and 17 genes.

1. D-arabinose 1-dehydrogenase (NAD) (R254), EC 1.1.1.116
   NAD + D-arabinose → NADH + D-arabinono-1,4-lactone  (cytoplasm)
   Genes: YALI1_F38466g
   MetaNetX MNXR115803

2. D-arabinono-1,4-lactone oxidase (R253), EC 1.1.3.37
   oxygen + D-arabinono-1,4-lactone ⇌ hydrogen peroxide + dehydro-D-arabinono-1,4-lactone + H+_p+1  (cytoplasm)
   Genes: COBRAProtein265
   Rhea 23756, 23757; KEGG R02715; MetaNetX MNXR197846

3. arabinose reductase (R150), EC 1.1.1.21, 1.1.1.-
   H+_p+1 + NADPH + L-arabinose → NADP(+)_C21H28N7O17P3 + L-arabinitol  (cytoplasm)
   Genes: YALI1_D09870g
   Rhea 25229, 25230; KEGG R01759; MetaNetX MNXR195657

4. D-arabinose 1-dehydrogenase (NADP) (R255), EC 1.1.1.117
   NADP(+)_C21H28N7O17P3 + D-arabinose → H+_p+1 + NADPH + D-arabinono-1,4-lactone  (cytoplasm)
   Genes: YALI1_A21000g or COBRAProtein124 or YALI1_B09211g or YALI1_B28394g or YALI1_C12619g or YALI1_C18771g or YALI1_D05111g or YALI1_E22041g or YALI1_F10224g

5. xylose reductase (R802), EC 1.1.1.21, 1.1.1.307, 1.1.1.431
   H+_p+1 + NADPH + D-xylose → NADP(+)_C21H28N7O17P3 + xylitol  (cytoplasm)
   Genes: YALI1_D09870g
   Rhea 27445, 27446; KEGG R01431; MetaNetX MNXR146762

6. xylitol dehydrogenase (D-xyulose-forming) (R801), EC 1.1.1.9, 1.1.1.14
   NAD + xylitol → NADH + D-xylulose  (cytoplasm)
   Genes: COBRAProtein140
   Rhea 20433, 20434; MetaNetX MNXR197796

7. xylulokinase (R803), EC 2.7.1.17
   ATP + D-xylulose → ADP + D-xylulose 5-phosphate  (cytoplasm)
   Genes: YALI1_F14583g
   KEGG R01639; MetaNetX MNXR197793

8. arabinitol dehydrogenase (R1964), EC 1.1.1.11
   NADH + D-xylulose ⇌ NAD + D-arabinitol  (cytoplasm)
   Genes: YALI1_F03452g or YALI1_E06616g
   Rhea 17921, 17922; KEGG R05604; MetaNetX MNXR198271

9. D-arabinitol:NAD+ 2-oxidoreductase (R2190), EC 1.1.1.250
   NAD + D-arabinitol ⇌ NADH + D-ribulose  (cytoplasm)
   Genes: YALI1_F03452g
   KEGG R07134; MetaNetX MNXR197981

10. UDP-glucose:NAD+ 6-oxidoreductase (R1910), EC 1.1.1.22
   UDP-D-glucose + H2O + 2 NAD ⇌ 3 H+_p+1 + 2 NADH + UDP-D-glucuronate  (cytoplasm)
   Genes: YALI1_D02781g
   Rhea 23596, 23597; KEGG R00286; MetaNetX MNXR152122

11. erythrose reductase (R1962), EC 1.1.1.21
   H+_p+1 + NADH + erythrose ⇌ NAD + erythritol  (cytoplasm)

12. D-arabinose-5-phosphate aldose-ketose-isomerase (R2042), EC 5.3.1.13
   D-ribulose 5-phosphate ⇌ D-Arabinose 5-phosphate + 2 H+_p+1  (cytoplasm)
   Rhea 23104, 23105; KEGG R01530; MetaNetX MNXR95132

13. erythrose kinase (R1961)
   D-erythrose 4-phosphate + ADP ⇌ ATP + erythrose  (cytoplasm)

14. ATP:D-arabinose 5-phosphotransferase (R2041), EC 2.7.1.54
   ATP + D-arabinose → ADP + D-Arabinose 5-phosphate + 2 H+_p+1  (cytoplasm)
   Rhea 24588, 24589; KEGG R01573; MetaNetX MNXR107060